A KEGG organism pathway
Organism: Sanguibacter biliveldensis (Prokaryotes > Bacteria > Actinomycetota > Sanguibacter)
Projected from a reference pathway through KEGG orthologs, so not all of it need apply to this organism.
Only part of this genome's gene assignments is listed here.

Reaction sequence 1:
(1) beta-D-Glucose 6-phosphate => D-Glucono-1,5-lactone 6-phosphate. beta-D-Glucose 6-phosphate + NADP+ <=> D-Glucono-1,5-lactone 6-phosphate + NADPH + H+ (R02736, EC 1.1.1.363, 1.1.1.49). Catalysed by glucose-6-phosphate 1-dehydrogenase: zwf (SANBI_001957). Alternatively: beta-D-Glucose 6-phosphate + NAD+ <=> D-Glucono-1,5-lactone 6-phosphate + NADH + H+ (R10907, EC 1.1.1.363). Catalysed by glucose-6-phosphate 1-dehydrogenase: zwf.
(2) D-Glucono-1,5-lactone 6-phosphate => 6-Phospho-D-gluconate. D-Glucono-1,5-lactone 6-phosphate + H2O <=> 6-Phospho-D-gluconate (R02035, EC 3.1.1.31). Catalysed by 6-phosphogluconolactonase: pgl (SANBI_001959).
(3) 6-Phospho-D-gluconate => D-Ribulose 5-phosphate. 6-Phospho-D-gluconate + NADP+ <=> D-Ribulose 5-phosphate + CO2 + NADPH + H+ (R01528, EC 1.1.1.44). Catalysed by 6-phosphogluconate dehydrogenase: gnd (SANBI_000003), gndA (SANBI_001573). Alternatively: 6-Phospho-D-gluconate + NAD+ <=> D-Ribulose 5-phosphate + CO2 + NADH + H+ (R10221, EC 1.1.1.343). Catalysed by 6-phosphogluconate dehydrogenase: gnd, gndA.
(4) D-Ribulose 5-phosphate <=> D-Xylulose 5-phosphate (R01529, EC 5.1.3.1). Catalysed by ribulose-phosphate 3-epimerase: rpe (SANBI_001758).
(5) From the product of step 3: D-Ribulose 5-phosphate <=> D-Ribose 5-phosphate. D-Ribose 5-phosphate <=> D-Ribulose 5-phosphate (R01056, EC 5.3.1.6). Catalysed by ribose 5-phosphate isomerase B: SANBI_002325, SANBI_002411.
(6) D-Ribose 5-phosphate + D-Xylulose 5-phosphate <=> Sedoheptulose 7-phosphate + D-Glyceraldehyde 3-phosphate. Sedoheptulose 7-phosphate + D-Glyceraldehyde 3-phosphate <=> D-Ribose 5-phosphate + D-Xylulose 5-phosphate (R01641, EC 2.2.1.1). Catalysed by transketolase: tkt (SANBI_001955).
(7) Sedoheptulose 7-phosphate + D-Glyceraldehyde 3-phosphate <=> D-Erythrose 4-phosphate + D-Fructose 6-phosphate (R08575, EC 2.2.1.2). Catalysed by transaldolase: tal (SANBI_001956).
(8) D-Erythrose 4-phosphate + D-Xylulose 5-phosphate <=> D-Fructose 6-phosphate + D-Glyceraldehyde 3-phosphate. D-Fructose 6-phosphate + D-Glyceraldehyde 3-phosphate <=> D-Erythrose 4-phosphate + D-Xylulose 5-phosphate (R01067, EC 2.2.1.1). Catalysed by transketolase: tkt.
(9) D-Fructose 6-phosphate <=> alpha-D-Glucose 6-phosphate. alpha-D-Glucose 6-phosphate <=> D-Fructose 6-phosphate (R13199, EC 5.3.1.9). Catalysed by glucose-6-phosphate isomerase: pgi (SANBI_000482).
(10) alpha-D-Glucose 6-phosphate <=> beta-D-Glucose 6-phosphate (R02739, EC 5.3.1.9). Catalysed by glucose-6-phosphate isomerase: pgi.

Reaction sequence 2:
(1) alpha-D-Glucose => alpha-D-Glucose 6-phosphate. ATP + alpha-D-Glucose <=> ADP + alpha-D-Glucose 6-phosphate (R01786, EC 2.7.1.2). Catalysed by glucokinase: SANBI_000064, SANBI_000194, SANBI_001504. Alternatively: Polyphosphate + alpha-D-Glucose <=> Polyphosphate + alpha-D-Glucose 6-phosphate (R02189, EC 2.7.1.63). Catalysed by polyphosphate glucokinase: SANBI_001450, SANBI_002870.
(2) alpha-D-Glucose 6-phosphate <=> D-Fructose 6-phosphate. Reaction R13199 (pgi), as in step 9 of reaction sequence 1.
(3) D-Fructose 6-phosphate => D-Fructose 1,6-bisphosphate. ATP + D-Fructose 6-phosphate <=> ADP + D-Fructose 1,6-bisphosphate (R00756, EC 2.7.1.11). Catalysed by ATP-dependent phosphofructokinase / diphosphate-dependent phosphofructokinase: SANBI_001983.
(4) D-Fructose 1,6-bisphosphate <=> Glycerone phosphate + D-Glyceraldehyde 3-phosphate (R01068, EC 4.1.2.13). Catalysed by fructose-bisphosphate aldolase, class II: SANBI_000192, SANBI_000285, fbaA (SANBI_003434).
(5) Glycerone phosphate <=> D-Glyceraldehyde 3-phosphate. D-Glyceraldehyde 3-phosphate <=> Glycerone phosphate (R01015, EC 5.3.1.1). Catalysed by triosephosphate isomerase (TIM): tpiA (SANBI_001963).
(6) D-Glyceraldehyde 3-phosphate <=> 3-Phospho-D-glyceroyl phosphate. D-Glyceraldehyde 3-phosphate + Orthophosphate + NAD+ <=> 3-Phospho-D-glyceroyl phosphate + NADH + H+ (R01061, EC 1.2.1.12). Catalysed by glyceraldehyde 3-phosphate dehydrogenase (phosphorylating): gap (SANBI_001965).
(7) 3-Phospho-D-glyceroyl phosphate <=> 3-Phospho-D-glycerate. ATP + 3-Phospho-D-glycerate <=> ADP + 3-Phospho-D-glyceroyl phosphate (R01512, EC 2.7.2.3). Catalysed by phosphoglycerate kinase: SANBI_001964.
(8) 3-Phospho-D-glycerate <=> 2-Phospho-D-glycerate. 2-Phospho-D-glycerate <=> 3-Phospho-D-glycerate (R01518, EC 5.4.2.11). Catalysed by 2,3-bisphosphoglycerate-dependent phosphoglycerate mutase: SANBI_003135.
(9) 2-Phospho-D-glycerate <=> Phosphoenolpyruvate. 2-Phospho-D-glycerate <=> Phosphoenolpyruvate + H2O (R00658, EC 4.2.1.11). Catalysed by enolase 1/2/3: eno (SANBI_000768).
(10) Phosphoenolpyruvate => Pyruvate. ATP + Pyruvate <=> ADP + Phosphoenolpyruvate (R00200, EC 2.7.1.40). Catalysed by pyruvate kinase: pyk (SANBI_002025).

Reaction sequence 3:
(1) 2-Oxoglutarate + Enzyme N6-(lipoyl)lysine => [Dihydrolipoyllysine-residue succinyltransferase] S-succinyldihydrolipoyllysine. 2-Oxoglutarate + Thiamin diphosphate <=> 3-Carboxy-1-hydroxypropyl-ThPP + CO2 (R00621, EC 1.2.4.2). Catalysed by multifunctional 2-oxoglutarate metabolism enzyme: SANBI_000944. Then: 3-Carboxy-1-hydroxypropyl-ThPP + Enzyme N6-(lipoyl)lysine <=> [Dihydrolipoyllysine-residue succinyltransferase] S-succinyldihydrolipoyllysine + Thiamin diphosphate (R03316, EC 1.2.4.2). Catalysed by multifunctional 2-oxoglutarate metabolism enzyme: SANBI_000944. Alternatively: 2-Oxoglutarate + Enzyme N6-(lipoyl)lysine <=> [Dihydrolipoyllysine-residue succinyltransferase] S-succinyldihydrolipoyllysine + CO2 (R01700, EC 1.2.4.2). Catalysed by multifunctional 2-oxoglutarate metabolism enzyme: SANBI_000944.
(2) [Dihydrolipoyllysine-residue succinyltransferase] S-succinyldihydrolipoyllysine => Succinyl-CoA + Enzyme N6-(dihydrolipoyl)lysine. Succinyl-CoA + Enzyme N6-(dihydrolipoyl)lysine <=> CoA + [Dihydrolipoyllysine-residue succinyltransferase] S-succinyldihydrolipoyllysine (R02570, EC 2.3.1.61). Catalysed by multifunctional 2-oxoglutarate metabolism enzyme: SANBI_000944.
(3) Enzyme N6-(dihydrolipoyl)lysine => Enzyme N6-(lipoyl)lysine. Enzyme N6-(dihydrolipoyl)lysine + NAD+ <=> Enzyme N6-(lipoyl)lysine + NADH + H+ (R07618, EC 1.8.1.4). Catalysed by dihydrolipoyl dehydrogenase: lpdA (SANBI_001473).
(4) Succinyl-CoA <=> Succinate. ATP + Succinate + CoA <=> ADP + Orthophosphate + Succinyl-CoA (R00405, EC 6.2.1.5). Catalysed by succinyl-CoA synthetase alpha subunit: sucD (SANBI_002786); succinyl-CoA synthetase beta subunit: sucC (SANBI_002787).
(5) Succinate <=> Fumarate. Quinone + Succinate <=> Hydroquinone + Fumarate (R02164, EC 1.3.5.1). Catalysed by succinate dehydrogenase flavoprotein subunit: SANBI_000637, SANBI_001812, sdhA (SANBI_002526); succinate dehydrogenase iron-sulfur subunit: SANBI_001813, SANBI_002527.
(6) Fumarate <=> (S)-Malate. (S)-Malate <=> Fumarate + H2O (R01082, EC 4.2.1.2). Catalysed by fumarate hydratase, class II: SANBI_002602.
(7) (S)-Malate => Oxaloacetate. (S)-Malate + NAD+ <=> Oxaloacetate + NADH + H+ (R00342, EC 1.1.1.37). Catalysed by malate dehydrogenase: SANBI_002778. Alternatively: (S)-Malate + Quinone <=> Oxaloacetate + Hydroquinone (R00361, EC 1.1.5.4). Catalysed by malate dehydrogenase (quinone): SANBI_001272.

Reaction sequence 4:
(1) Glycine + Lipoylprotein <=> [Protein]-S8-aminomethyldihydrolipoyllysine + CO2 (R03425, EC 1.4.4.2). Catalysed by glycine cleavage system P protein (glycine dehydrogenase): gcvP (SANBI_000043).
(2) [Protein]-S8-aminomethyldihydrolipoyllysine + Tetrahydrofolate <=> Dihydrolipoylprotein + 5,10-Methylenetetrahydrofolate + Ammonia (R04125, EC 2.1.2.10). Catalysed by glycine cleavage system T protein (aminomethyltransferase): gcvT (SANBI_000044).
(3) Dihydrolipoylprotein => Lipoylprotein. Dihydrolipoylprotein + NAD+ <=> Lipoylprotein + NADH + H+ (R03815, EC 1.8.1.4). Catalysed by dihydrolipoyl dehydrogenase: lpdA.
(4) From the substrate of step 2: Glycine + Tetrahydrofolate => Ammonia + 5,10-Methylenetetrahydrofolate. Glycine + Tetrahydrofolate + NAD+ <=> 5,10-Methylenetetrahydrofolate + Ammonia + CO2 + NADH + H+ (R01221, EC 1.4.1.27). Catalysed by glycine cleavage system P protein (glycine dehydrogenase): gcvP; dihydrolipoyl dehydrogenase: lpdA; glycine cleavage system T protein (aminomethyltransferase): gcvT; glycine cleavage system H protein: gcvH (SANBI_000045).

Reaction sequence 5:
(1) 3-Phospho-D-glycerate => 3-Phosphonooxypyruvate. 3-Phospho-D-glycerate + NAD+ <=> 3-Phosphonooxypyruvate + NADH + H+ (R01513, EC 1.1.1.95). Catalysed by D-3-phosphoglycerate dehydrogenase / 2-oxoglutarate reductase: serA (SANBI_002254).
(2) 3-Phosphonooxypyruvate => O-Phospho-L-serine. O-Phospho-L-serine + 2-Oxoglutarate <=> 3-Phosphonooxypyruvate + L-Glutamate (R04173, EC 2.6.1.52). Catalysed by phosphoserine aminotransferase: serC (SANBI_003014).
(3) O-Phospho-L-serine => L-Serine. O-Phospho-L-serine + H2O <=> L-Serine + Orthophosphate (R00582, EC 3.1.3.3). Catalysed by phosphoserine phosphatase: serB (SANBI_002136).

Reaction sequence 6:
(1) Oxaloacetate + Acetyl-CoA <=> Citrate. Citrate + CoA <=> Acetyl-CoA + H2O + Oxaloacetate (R00351, EC 2.3.3.1). Catalysed by citrate synthase: SANBI_002543.
(2) Citrate => Isocitrate. Citrate <=> cis-Aconitate + H2O (R01325, EC 4.2.1.3). Catalysed by aconitate hydratase A / 2-methylisocitrate dehydratase: SANBI_001549. Then: Isocitrate <=> cis-Aconitate + H2O (R01900, EC 4.2.1.3). Catalysed by aconitate hydratase A / 2-methylisocitrate dehydratase: SANBI_001549. Alternatively: Citrate <=> Isocitrate (R01324, EC 4.2.1.3). Catalysed by aconitate hydratase A / 2-methylisocitrate dehydratase: SANBI_001549.
(3) Isocitrate => 2-Oxoglutarate. Isocitrate + NADP+ <=> Oxalosuccinate + NADPH + H+ (R01899, EC 1.1.1.42). Catalysed by isocitrate dehydrogenase: SANBI_003705. Then: Oxalosuccinate <=> 2-Oxoglutarate + CO2 (R00268, EC 1.1.1.42). Catalysed by isocitrate dehydrogenase: SANBI_003705. Alternatively: Isocitrate + NADP+ <=> 2-Oxoglutarate + CO2 + NADPH + H+ (R00267, EC 1.1.1.42). Catalysed by isocitrate dehydrogenase: SANBI_003705.

Reaction sequence 7:
(1) L-Serine => O-Acetyl-L-serine. L-Serine + Acetyl-CoA <=> O-Acetyl-L-serine + CoA (R00586, EC 2.3.1.30). Catalysed by serine O-acetyltransferase: cysE (SANBI_002404).
(2) O-Acetyl-L-serine + Hydrogen sulfide => L-Cysteine. O-Acetyl-L-serine + Hydrogen sulfide <=> L-Cysteine + Acetate (R00897, EC 2.5.1.47). Catalysed by cysteine synthase: cysK (SANBI_002403).

Reaction sequence 8:
(1) Acetyl-CoA <=> Acetyl phosphate. Acetyl-CoA + Orthophosphate <=> CoA + Acetyl phosphate (R00230, EC 2.3.1.8). Catalysed by phosphate acetyltransferase: pta (SANBI_002819).
(2) Acetyl phosphate <=> Acetate. ATP + Acetate <=> ADP + Acetyl phosphate (R00315, EC 2.7.2.1). Catalysed by acetate kinase: SANBI_002820.

Reaction sequence 9 (genes listed for only part of it):
(1) D-Gluconic acid => 2-Dehydro-3-deoxy-D-gluconate. Reaction R01538.
(2) 2-Dehydro-3-deoxy-D-gluconate => 2-Dehydro-3-deoxy-6-phospho-D-gluconate. ATP + 2-Dehydro-3-deoxy-D-gluconate <=> ADP + 2-Dehydro-3-deoxy-6-phospho-D-gluconate (R01541, EC 2.7.1.45). Catalysed by 2-dehydro-3-deoxygluconokinase: SANBI_002671.
(3) 2-Dehydro-3-deoxy-6-phospho-D-gluconate <=> D-Glyceraldehyde 3-phosphate + Pyruvate (R05605, EC 4.1.2.14). Catalysed by 2-dehydro-3-deoxyphosphogluconate aldolase / (4S)-4-hydroxy-2-oxoglutarate aldolase: eda (SANBI_002672).
(4) D-Glyceraldehyde 3-phosphate <=> 3-Phospho-D-glyceroyl phosphate. Reaction R01061 (gap), as in step 6 of reaction sequence 2.
(5) 3-Phospho-D-glyceroyl phosphate <=> 3-Phospho-D-glycerate. Reaction R01512 (SANBI_001964), as in step 7 of reaction sequence 2.

Further reactions:
* Acetyl-CoA => Malonyl-CoA. ATP + Acetyl-CoA + HCO3- <=> ADP + Orthophosphate + Malonyl-CoA (R00742, EC 6.4.1.2). Catalysed by acetyl-CoA/propionyl-CoA/long-chain acyl-CoA carboxylase, biotin carboxylase, biotin carboxyl carrier protein: SANBI_002491.
* Propanoyl-CoA => (S)-Methylmalonyl-CoA. ATP + Propanoyl-CoA + HCO3- <=> ADP + Orthophosphate + (S)-Methylmalonyl-CoA (R01859, EC 6.4.1.3). Catalysed by acetyl-CoA/propionyl-CoA/long-chain acyl-CoA carboxylase, biotin carboxylase, biotin carboxyl carrier protein: SANBI_002491; propionyl-CoA/long-chain acyl-CoA carboxylase carboxyl transferase subunit: SANBI_002485.
* Acetoacetyl-CoA <=> Acetyl-CoA. 2 Acetyl-CoA <=> CoA + Acetoacetyl-CoA (R00238, EC 2.3.1.9). Catalysed by acetyl-CoA C-acetyltransferase: SANBI_003401.
* Phosphoenolpyruvate => Oxaloacetate. Orthophosphate + Oxaloacetate <=> H2O + Phosphoenolpyruvate + CO2 (R00345, EC 4.1.1.31). Catalysed by phosphoenolpyruvate carboxylase: SANBI_002928.
* D-Erythrose 4-phosphate + Glycerone phosphate => Sedoheptulose 1,7-bisphosphate. Sedoheptulose 1,7-bisphosphate <=> Glycerone phosphate + D-Erythrose 4-phosphate (R01829, EC 4.1.2.13). Catalysed by fructose-bisphosphate aldolase, class II: SANBI_000192, SANBI_000285, fbaA.
* Pyruvate => Oxaloacetate. ATP + Pyruvate + HCO3- <=> ADP + Orthophosphate + Oxaloacetate (R00344, EC 6.4.1.1). Catalysed by pyruvate carboxylase: SANBI_001776.
* Hydrogen peroxide => Oxygen. 2 Hydrogen peroxide <=> Oxygen + 2 H2O (R00009, EC 1.11.1.6). Catalysed by catalase: SANBI_001895, SANBI_002200.
* Glycine => L-Serine. 5,10-Methylenetetrahydrofolate + Glycine + H2O <=> Tetrahydrofolate + L-Serine (R00945, EC 2.1.2.1). Catalysed by glycine hydroxymethyltransferase: SANBI_002767.
* (S)-Malate <=> Pyruvate. (S)-Malate + NAD+ <=> Pyruvate + CO2 + NADH + H+ (R00214, EC 1.1.1.38). Catalysed by malate dehydrogenase (oxaloacetate-decarboxylating): SANBI_003265.
* Acetate => Acetyl-CoA. ATP + Acetate + CoA <=> AMP + Diphosphate + Acetyl-CoA (R00235, EC 6.2.1.1). Catalysed by acetyl-CoA synthetase: acs (SANBI_003270).
* 10-Formyltetrahydrofolate => 5,10-Methenyltetrahydrofolate. 5,10-Methenyltetrahydrofolate + H2O <=> 10-Formyltetrahydrofolate + H+ (R01655, EC 3.5.4.9). Catalysed by methylenetetrahydrofolate dehydrogenase (NADP+) / methenyltetrahydrofolate cyclohydrolase: SANBI_002766.
* 5,10-Methenyltetrahydrofolate => 5,10-Methylenetetrahydrofolate. 5,10-Methylenetetrahydrofolate + NADP+ <=> 5,10-Methenyltetrahydrofolate + NADPH (R01220, EC 1.5.1.5). Catalysed by methylenetetrahydrofolate dehydrogenase (NADP+) / methenyltetrahydrofolate cyclohydrolase: SANBI_002766.
* 5,10-Methylenetetrahydrofolate => 5-Methyltetrahydrofolate. 5-Methyltetrahydrofolate + NAD+ <=> 5,10-Methylenetetrahydrofolate + NADH + H+ (R07168, EC 1.5.1.54). Catalysed by methylenetetrahydrofolate reductase (NADH): SANBI_000055.
* Propanoyl-CoA => Propenoyl-CoA. Propanoyl-CoA + Oxygen <=> Propenoyl-CoA + Hydrogen peroxide (R12356, EC 1.3.3.6). Catalysed by acyl-CoA oxidase: SANBI_003393.
* D-Ribose 5-phosphate <=> 5-Phospho-alpha-D-ribose 1-diphosphate. ATP + D-Ribose 5-phosphate <=> AMP + 5-Phospho-alpha-D-ribose 1-diphosphate (R01049, EC 2.7.6.1). Catalysed by ribose-phosphate pyrophosphokinase: SANBI_002957.
* 2-Oxoglutarate <=> L-Glutamate. L-Glutamate + NADP+ + H2O <=> 2-Oxoglutarate + Ammonia + NADPH + H+ (R00248, EC 1.4.1.3). Catalysed by glutamate dehydrogenase (NAD(P)+): SANBI_000821.
* (Z)-But-2-ene-1,2,3-tricarboxylate <=> (2S,3R)-3-Hydroxybutane-1,2,3-tricarboxylate. (2S,3R)-3-Hydroxybutane-1,2,3-tricarboxylate <=> (Z)-But-2-ene-1,2,3-tricarboxylate + H2O (R04425, EC 4.2.1.99). Catalysed by aconitate hydratase A / 2-methylisocitrate dehydratase: SANBI_001549.
* Pyruvate => Acetyl-CoA. Pyruvate + CoA + NAD+ <=> Acetyl-CoA + CO2 + NADH + H+ (R00209, EC 1.2.1.104). Catalysed by pyruvate dehydrogenase E1 component subunit alpha: pdhA (SANBI_001843); pyruvate dehydrogenase E1 component subunit beta: SANBI_001844; pyruvate dehydrogenase E1 component: aceE (SANBI_001378); dihydrolipoyl dehydrogenase: lpdA; pyruvate dehydrogenase E2 component (dihydrolipoyllysine-residue acetyltransferase): sucB (SANBI_001472), SANBI_001845.
* Butanoyl-CoA => Crotonoyl-CoA. Butanoyl-CoA + FAD <=> FADH2 + Crotonoyl-CoA (R01175, EC 1.3.3.6). Catalysed by acyl-CoA oxidase: SANBI_003393.
* 2-Oxoglutarate => Succinyl-CoA. 2-Oxoglutarate + CoA + NAD+ <=> Succinyl-CoA + CO2 + NADH + H+ (R08549, EC 1.2.1.105). Catalysed by dihydrolipoyl dehydrogenase: lpdA; multifunctional 2-oxoglutarate metabolism enzyme: SANBI_000944.
* alpha-D-Glucose 6-phosphate <=> beta-D-Fructose 6-phosphate (R02740, EC 5.3.1.9). Catalysed by glucose-6-phosphate isomerase: pgi.
* L-Serine => Ammonia + Pyruvate. L-Serine <=> Pyruvate + Ammonia (R00220, EC 4.3.1.17, 4.3.1.19). Catalysed by L-serine dehydratase: SANBI_003253; threonine dehydratase: ilvA (SANBI_000805).
* D-Gluconic acid => 6-Phospho-D-gluconate. ATP + D-Gluconic acid <=> ADP + 6-Phospho-D-gluconate (R01737, EC 2.7.1.12). Catalysed by gluconokinase: SANBI_003659.
* Formaldehyde => Formate. Formaldehyde + NAD+ + H2O <=> Formate + NADH + H+ (R00604, EC 1.2.1.46). Catalysed by glutathione-independent formaldehyde dehydrogenase: SANBI_000623.

Name of this pathway: Carbon metabolism - Sanguibacter biliveldensis
KEGG pathway sbil01200
Class: Pathway map

Carbon metabolism is the most basic aspect of life. This map presents an overall view of central carbon metabolism, where the number of carbons is shown for each compound denoted by a circle, excluding a cofactor (CoA, CoM, THF, or THMPT) that is replaced by an asterisk. The map contains carbon utilization pathways of glycolysis (map00010), pentose phosphate pathway (map00030), and citrate cycle (map00020), and six known carbon fixation pathways (map00710 and map00720) as well as some pathways of methane metabolism (map00680). The six carbon fixation pathways are: (1) reductive pentose phosphate cycle (Calvin cycle) in plants and cyanobacteria that perform oxygenic photosynthesis, (2) reductive citrate cycle in photosynthetic green sulfur bacteria and some chemolithoautotrophs, (3) 3-hydroxypropionate bi-cycle in photosynthetic green nonsulfur bacteria, two variants of 4-hydroxybutyrate pathways in Crenarchaeota called (4) hydroxypropionate-hydroxybutyrate cycle and (5) dicarboxylate-hydroxybutyrate cycle, and (6) reductive acetyl-CoA pathway in methanogenic bacteria.

Modules complete in this genome:
* Serine biosynthesis, glycerate-3P => serine (M00020)
* Cysteine biosynthesis, serine => cysteine (M00021)
* Citrate cycle, first carbon oxidation, oxaloacetate => 2-oxoglutarate (M00010)
* Citrate cycle, second carbon oxidation, 2-oxoglutarate => oxaloacetate (M00011)
* Glycolysis, core module involving three-carbon compounds (M00002)
* Pentose phosphate pathway (Pentose phosphate cycle) (M00004)
* PRPP biosynthesis, ribose-5P => PRPP (M00005)
* Pentose phosphate pathway, oxidative phase, glucose-6P => ribulose-5P (M00006)
* Glycolysis (Embden-Meyerhof pathway), glucose => pyruvate (M00001)
* Pentose phosphate pathway, non-oxidative phase, fructose-6P => ribose-5P (M00007)
* Glycine cleavage system (M00621)
* Phosphate acetyltransferase-acetate kinase pathway, acetyl-CoA => acetate (M00579)
* CAM (Crassulacean acid metabolism), dark (M00168)
* Pyruvate oxidation, pyruvate => acetyl-CoA (M00307)
